One subsystem of 2702.471 (emmamglass/bacterialvaginosis_interactions), a genome-scale metabolic model of Gardnerella vaginalis: 34 reactions and 6 genes.
The model file names no subsystems; reactions are grouped by the subsystem or pathway that their identifiers have in BiGG, VMH, KEGG or MetaCyc, so a group may be only a fragment of its pathway.
The model names genes by KEGG entries, such as gva:HMPREF0424_1197. These are probably homologs, not this organism's own genes.

- NADP + D-3-Hydroxydodecanoyl-[acp] ⇌ NADPH + 3-oxododecanoyl-acp in the cytosol. 3-Oxo-Dodecanoyl-[Acyl-Carrier Protein] Reductase (EC 1.1.1.100, 2.3.1.85, 2.3.1.86), encoded by gva:HMPREF0424_1197.
- Decanoyl-ACP + Malonyl-acyl-carrierprotein- ⇌ CO2 + 3-oxododecanoyl-acp + ACP in the cytosol. 3-oxo-dodecanoyl-[acyl-carrier protein] synthase (EC 2.3.1.179, 2.3.1.180, 2.3.1.41), encoded by gva:HMPREF0424_1197.
- Myristoyl-ACP + Malonyl-acyl-carrierprotein- ⇌ 3-oxohexadecanoyl-acp + ACP + CO2 in the cytosol. 3-oxoacyl-[acyl-carrier-protein] synthase (EC 2.3.1.179, 2.3.1.180, 2.3.1.41), encoded by gva:HMPREF0424_1197.
- R-3-hydroxypalmitoyl-acyl-carrierprotein- + NADP + 2 H+ ⇌ NADPH + 3-oxohexadecanoyl-acp in the cytosol. (3R)-3-Hydroxypalmitoyl-[acyl-carrier-protein]:NADP+ oxidoreductase (EC 1.1.1.100, 2.3.1.85, 2.3.1.86), encoded by gva:HMPREF0424_1197.
- Acetyl-ACP + Malonyl-acyl-carrierprotein- ⇌ Acetoacetyl-ACP + CO2 + ACP in the cytosol. Acetoacetyl-[Acyl-Carrier Protein] Synthase (EC 2.3.1.179, 2.3.1.180, 2.3.1.41), encoded by gva:HMPREF0424_1197.
- (R)-3-Hydroxybutanoyl-[acyl-carrier protein] + NADP ⇌ NADPH + Acetoacetyl-ACP in the cytosol. (3R)-3-Hydroxybutanoyl-[acyl-carrier protein]:NADP+ oxidoreductase (EC 1.1.1.100, 2.3.1.85, 2.3.1.86), encoded by gva:HMPREF0424_1197.
- hexadecanoyl-acp + H+ + Malonyl-acyl-carrierprotein- ⇌ 3-Oxostearoyl-[acp] + CO2 + ACP in the cytosol. 3-Oxoacyl-[Acyl-Carrier-Protein] Synthase Homolog (EC 2.3.1.-, 2.3.1.179, 2.3.1.41), encoded by gva:HMPREF0424_1197.
- Dodecanoyl-ACP + Malonyl-acyl-carrierprotein- ⇌ CO2 + 3-oxotetradecanoyl-acp + ACP in the cytosol. Beta-Ketoacyl-Acp Synthetase (EC 2.3.1.179, 2.3.1.180, 2.3.1.41), encoded by gva:HMPREF0424_1197.
- HMA + NADP ⇌ 3-oxotetradecanoyl-acp + NADPH in the cytosol. 3-Oxo-Meristoyl-[Acyl-Carrier Protein] Reductase (EC 1.1.1.100, 2.3.1.85, 2.3.1.86), encoded by gva:HMPREF0424_1197.
- Malonyl-CoA + H+ + ACP ⇌ CoA + Malonyl-acyl-carrierprotein- in the cytosol. FabD (EC 2.3.1.39, 2.3.1.85, 2.3.1.86), encoded by gva:HMPREF0424_1197.
- Octanoyl-ACP + Malonyl-acyl-carrierprotein- ⇌ 3-oxodecanoyl-acp + CO2 + ACP in the cytosol. 3-oxo-decanoyl-[acyl-carrier protein] synthase (EC 2.3.1.179, 2.3.1.180, 2.3.1.41), encoded by gva:HMPREF0424_1197.
- (R)-3-Hydroxydecanoyl-[acyl-carrier protein] + NADP ⇌ NADPH + H+ + 3-oxodecanoyl-acp in the cytosol. (3R)-3-Hydroxydecanoyl-[acyl-carrier-protein]:NADP+ oxidoreductase (EC 1.1.1.100, 2.3.1.85, 2.3.1.86), encoded by gva:HMPREF0424_1197.
- Acetyl-CoA + ACP ⇌ CoA + Acetyl-ACP in the cytosol. 3-oxoacyl-[acyl-carrier-protein] synthase III, beta-ketoacyl-ACP synthase III / 3-ketoacyl-acyl carrier protein synthase III (KAS III) (EC 2.3.1.179, 2.3.1.180, 2.3.1.38), encoded by gva:HMPREF0424_1197.
- Butyryl-ACP + Malonyl-acyl-carrierprotein- ⇌ 3-Oxohexanoyl-[acp] + CO2 + ACP in the cytosol. 3-oxo-hexanoyl-[acyl-carrier protein] synthase (EC 2.3.1.179, 2.3.1.180, 2.3.1.41), encoded by gva:HMPREF0424_1197.
- NADP + D-3-Hydroxyhexanoyl-[acp] ⇌ NADPH + 3-Oxohexanoyl-[acp] in the cytosol. 3-Hydroxyhexanoyl-[Acyl-Carrier Protein] Reductase (EC 1.1.1.100, 2.3.1.85, 2.3.1.86), encoded by gva:HMPREF0424_1197.
- H+ + Hexanoyl-ACP + Malonyl-acyl-carrierprotein- ⇌ CO2 + 3-oxooctanoyl-acp + ACP in the cytosol. 3-oxo-octanoyl-[acyl-carrier protein] synthase (EC 2.3.1.179, 2.3.1.180, 2.3.1.41), encoded by gva:HMPREF0424_1197.
- (R)-3-Hydroxyoctanoyl-[acyl-carrier protein] + NADP ⇌ 3-oxooctanoyl-acp + NADPH + H+ in the cytosol. (3R)-3-Hydroxyoctanoyl-[acyl-carrier-protein]:NADP+ oxidoreductase (EC 1.1.1.100, 2.3.1.85, 2.3.1.86), encoded by gva:HMPREF0424_1197.
- CoA + H+ + hexadecanoyl-acp ⇌ Palmitoyl-CoA + ACP in the cytosol. [Acyl-Carrier-Protein] Acetyltransferase, no gene assigned.
- Dodecanoyl-ACP + NAD ⇌ (2E)-Dodecenoyl-[acp] + NADH + 2 H+ in the cytosol. Trans Dodec-2-Enoyl-[Acp] Reductase (EC 1.3.1.9, 2.3.1.86), encoded by gva:HMPREF0424_1197 or sgy:Sgly_3035.
- D-3-Hydroxydodecanoyl-[acp] ⇌ H2O + (2E)-Dodecenoyl-[acp] in the cytosol. Fatty-Acid Synthase (EC 2.3.1.85, 2.3.1.86, 4.2.1.58), encoded by gva:HMPREF0424_1197.
- Decanoyl-ACP + NAD ⇌ (2E)-Decenoyl-[acp] + NADH + 2 H+ in the cytosol. 2enoyl-acp reductase (c10:0) (EC 1.3.1.9, 2.3.1.86), encoded by gva:HMPREF0424_1197 or sgy:Sgly_3035.
- (R)-3-Hydroxydecanoyl-[acyl-carrier protein] ⇌ H2O + H+ + (2E)-Decenoyl-[acp] in the cytosol. Fatty-Acid Synthase (EC 2.3.1.85, 2.3.1.86, 4.2.1.58), encoded by gva:HMPREF0424_1197.
- (R)-3-Hydroxyoctanoyl-[acyl-carrier protein] ⇌ (2E)-Octenoyl-[acp] + H2O in the cytosol. Fatty-Acid Synthase (EC 2.3.1.85, 2.3.1.86, 4.2.1.58), encoded by gva:HMPREF0424_1197.
- Octanoyl-ACP + NAD ⇌ NADH + H+ + (2E)-Octenoyl-[acp] in the cytosol. Trans Oct-2-Enoyl-[Acp] Reductase (EC 1.3.1.9, 2.3.1.86), encoded by gva:HMPREF0424_1197 or sgy:Sgly_3035.
- HMA ⇌ (2E)-Tetradecenoyl-[acp] + H2O in the cytosol. Fatty-Acid Synthase (EC 2.3.1.85, 2.3.1.86, 4.2.1.59), encoded by gva:HMPREF0424_1197.
- NAD + Myristoyl-ACP ⇌ NADH + 2 H+ + (2E)-Tetradecenoyl-[acp] in the cytosol. C-acyltransferase(decarboxylating, oxoacyl- and enoyl-reducing) (EC 1.3.1.9, 2.3.1.86), encoded by gva:HMPREF0424_1197 or sgy:Sgly_3035.
- NAD + hexadecanoyl-acp ⇌ (2E)-Hexadecenoyl-[acp] + NADH + H+ in the cytosol. 2enoyl-acp reductase (c16:0) (EC 1.3.1.9, 2.3.1.86), encoded by gva:HMPREF0424_1197 or sgy:Sgly_3035.
- 2 H+ + R-3-hydroxypalmitoyl-acyl-carrierprotein- ⇌ H2O + (2E)-Hexadecenoyl-[acp] in the cytosol. Fatty-Acid Synthase (EC 2.3.1.85, 2.3.1.86, 4.2.1.61), encoded by gva:HMPREF0424_1197.
- Hexanoyl-ACP + NAD ⇌ (2E)-Hexenoyl-[acp] + NADH + H+ in the cytosol. Trans Hex-2-Enoyl-[Acp]-Reductase (EC 1.3.1.9, 2.3.1.86), encoded by gva:HMPREF0424_1197 or sgy:Sgly_3035.
- D-3-Hydroxyhexanoyl-[acp] ⇌ H2O + (2E)-Hexenoyl-[acp] in the cytosol. Fatty-Acid Synthase (EC 2.3.1.85, 2.3.1.86, 4.2.1.58), encoded by gva:HMPREF0424_1197.
- Butyryl-ACP + NAD ⇌ But-2-enoyl-[acyl-carrier protein] + NADH + 2 H+ in the cytosol. 2enoyl-acp reductase (c4:0) (EC 1.3.1.9, 2.3.1.86), encoded by gva:HMPREF0424_1197 or sgy:Sgly_3035.
- (R)-3-Hydroxybutanoyl-[acyl-carrier protein] ⇌ H2O + But-2-enoyl-[acyl-carrier protein] in the cytosol. Crotonoyl-[Acyl-Carrier-Protein] Hydratase (EC 4.2.1.58), encoded by gva:HMPREF0424_1197.
- Palmitate + ATP + CoA → Palmitoyl-CoA + PPi + AMP + H+ in the cytosol. Acyl-Coenzyme A Ligase (EC 6.2.1.3), encoded by gva:HMPREF0424_0812 or gva:HMPREF0424_0949 or gvg:HMPREF0421_20952.
- ATP + Acetyl-CoA + H2CO3 → ADP + Phosphate + H+ + Malonyl-CoA in the cytosol. ACCOACr (EC 6.4.1.2), encoded by gva:HMPREF0424_1199.

Genes: gva:HMPREF0424_1197, sgy:Sgly_3035, gva:HMPREF0424_0812, gva:HMPREF0424_0949, gvg:HMPREF0421_20952, gva:HMPREF0424_1199

Subsystem: Fatty acid biosynthesis